Lactobacillus plantarum strain NCU116 (Tjmoutinho/Lactobacillus): Lysine biosynthesis
Organism: Lactiplantibacillus plantarum
7 reactions and 4 genes.
The model file names no subsystems; reactions are grouped by the subsystem or pathway that their identifiers have in BiGG, VMH, KEGG or MetaCyc, so a group may be only a fragment of its pathway.

- H2O + N-acetyl-LL-2,6-diaminopimelate ⇌ Acetate + LL-2,6-Diaminopimelate in the cytosol. N6-Acetyl-LL-2,6-diaminoheptanedioate amidohydrolase (EC 3.5.1.47), encoded by 1590_._269_._peg_._2306.
- LL-2,6-Diaminopimelate ⇌ meso-2,6-Diaminopimelate in the cytosol. LL-2,6-Diaminoheptanedioate 2-epimerase (EC 5.1.1.7), encoded by 1590_._269_._peg_._2376.
- H+ + meso-2,6-Diaminopimelate ⇌ CO2 + L-Lysine in the cytosol. meso-2,6-diaminoheptanedioate carboxy-lyase (L-lysine-forming) (EC 4.1.1.20), encoded by 1590_._269_._peg_._2834.
- ATP + meso-2,6-Diaminopimelate + UDP-N-acetylmuramoyl-L-alanyl-D-glutamate → ADP + Phosphate + H+ + UDP-N-acetylmuramoyl-L-alanyl-D-gamma-glutamyl-meso-2-6-diaminopimelate in the cytosol. UDP-N-acetylmuramoyl-L-alanyl-D-glutamate:(L)-meso-2,6-diaminoheptanedioate gamma-ligase (ADP-forming) (EC 6.3.2.13), no gene assigned.
- ATP + Ala-Ala + UDP-N-acetylmuramoyl-L-alanyl-D-gamma-glutamyl-meso-2-6-diaminopimelate → ADP + Phosphate + H+ + UDP-N-acetylmuramoyl-L-alanyl-D-glutamyl-6-carboxy-L-lysyl-D-alanyl- D-alanine in the cytosol. UDP-N-acetylmuramoyl-L-alanyl-D-glutamyl-meso-2,6-diaminoheptanedioate:D-alanyl-D-alanine ligase(ADP-forming) (EC 6.3.2.10, 6.3.2.15), no gene assigned.
- L-2-Amino-6-oxopimelate → H2O + H+ + tetrahydrodipicolinate in the cytosol. rxn03012 (EC 3.5.99.-), no gene assigned.
- H2O + Acetyl-CoA + tetrahydrodipicolinate ⇌ CoA + L-2-Acetamido-6-oxopimelate in the cytosol. Acetyl-CoA:L-2,3,4,5-tetrahydrodipicolinate N2-acetyltransferase (EC 2.3.1.89), encoded by 1590_._269_._peg_._2305.